One subsystem of Sinorhizobium_meliloti_BL225C_SEED_model (diCenzo-GC/S_meliloti_pSymA_swapping), a genome-scale metabolic model of Sinorhizobium meliloti BL225C: 31 reactions and 58 genes.
The model file names no subsystems; reactions are grouped by the subsystem or pathway that their identifiers have in BiGG, VMH, KEGG or MetaCyc, so a group may be only a fragment of its pathway.

reaction | equation | compartment | EC | gene rule | PMID
Sarcosine:oxygen oxidoreductase (demethylating) | H2O + Sarcosine + O2 → Formaldehyde + H2O2 + Glycine | cytosol_0 | 1.5.3.1 | (Annotated_BL225C.CDS.11825 or Annotated_BL225C.CDS.10325 or Annotated_BL225C.CDS.9815) and (Annotated_BL225C.CDS.9817 or Annotated_BL225C.CDS.10327) | -
L-Threonine acetaldehyde-lyase | L-Threonine ⇌ Acetaldehyde + Glycine | cytosol_0 | 4.1.2.5 | Annotated_BL225C.CDS.9776 | -
glycine:lipoylprotein oxidoreductase (decarboxylating and | H+ + Lipoylprotein + Glycine → CO2 + S-Aminomethyldihydrolipoylprotein | cytosol_0 | 1.4.4.2 | Annotated_BL225C.CDS.8319 | -
S-aminomethyldihydrolipoylprotein:(6S)-tetrahydrofolate | Tetrahydrofolate + S-Aminomethyldihydrolipoylprotein → NH3 + 5-10-Methylenetetrahydrofolate + Dihydrolipolprotein | cytosol_0 | 2.1.2.10 | Annotated_BL225C.CDS.8320 and Annotated_BL225C.CDS.8321 | -
5,10-Methylenetetrahydrofolate:glycine hydroxymethyltransferase | H2O + 5-10-Methylenetetrahydrofolate + Glycine ⇌ Tetrahydrofolate + L-Serine | cytosol_0 | 2.1.2.1 | Annotated_BL225C.CDS.7974 | -
L-Serine hydro-lyase (adding indoleglycerol-phosphate) | Indoleglycerol phosphate + L-Serine → L-Tryptophan + Glyceraldehyde3-phosphate + H2O | cytosol_0 | 4.2.1.20 | Annotated_BL225C.CDS.10270 and Annotated_BL225C.CDS.10269 | -
L-Serine:pyruvate aminotransferase | Pyruvate + L-Serine ⇌ Hydroxypyruvate + L-Alanine | cytosol_0 | 2.6.1.51 | Annotated_BL225C.CDS.11832 and Annotated_BL225C.CDS.11832 | -
D-Glycerate:NADP+ 2-oxidoreductase | NAD + Glycerate ⇌ H+ + Hydroxypyruvate + NADH | cytosol_0 | 1.1.1.29 | Annotated_BL225C.CDS.10501 or Annotated_BL225C.CDS.12864 or Annotated_BL225C.CDS.9434 or Annotated_BL225C.CDS.10415 | -
D-Glycerate:NADP+ 2-oxidoreductase | NADP + Glycerate ⇌ H+ + Hydroxypyruvate + NADPH | cytosol_0 | 1.1.1.79 | Annotated_BL225C.CDS.10501 or Annotated_BL225C.CDS.12864 or Annotated_BL225C.CDS.9434 or Annotated_BL225C.CDS.10415 | -
L-serine ammonia-lyase | L-Serine → Pyruvate + NH3 | cytosol_0 | 4.3.1.17 | Annotated_BL225C.CDS.8176 and Annotated_BL225C.CDS.8176 | -
dihydrolipoylprotein:NAD+ oxidoreductase | NAD + Dihydrolipolprotein ⇌ H+ + NADH + Lipoylprotein | cytosol_0 | 1.8.1.4 | (Annotated_BL225C.CDS.8320 and unknown genes or (Annotated_BL225C.CDS.8320 and Annotated_BL225C.CDS.8319) | -
Aminoacetic acid:oxygen oxidoreductase (deaminating) | H2O + O2 + Glycine → NH3 + Glyoxalate + H2O2 | cytosol_0 | 1.4.3.3 | Annotated_BL225C.CDS.10779 or Annotated_BL225C.CDS.3961 or Annotated_BL225C.CDS.13413 | -
Succinyl-CoA:glycine C-succinyl-transferase(decarboxylating) | H+ + Succinyl-CoA + Glycine → 5-Aminolevulinate + CO2 + CoA | cytosol_0 | 2.3.1.37 | Annotated_BL225C.CDS.9951 or Annotated_BL225C.CDS.10643 | -
Succinyl-CoA:glycine C-succinyl-transferase(decarboxylating) | Glycine + Acetyl-CoA ⇌ L-2-Amino-acetoacetate + CoA | cytosol_0 | 2.3.1.29 | Annotated_BL225C.CDS.9276 | -
L-Threonine:NAD+ oxidoreductase | L-Threonine + NAD ⇌ L-2-Amino-acetoacetate + H+ + NADH | cytosol_0 | 1.1.1.103 | Annotated_BL225C.CDS.9275 | -
L-Homoserine:NADP+ oxidoreductase | NADP + L-Homoserine ⇌ H+ + L-Aspartate4-semialdehyde + NADPH | cytosol_0 | 1.1.1.3 | Annotated_BL225C.CDS.8609 | -
L-Homoserine:NAD+ oxidoreductase | NAD + L-Homoserine ⇌ H+ + L-Aspartate4-semialdehyde + NADH | cytosol_0 | 1.1.1.3 | Annotated_BL225C.CDS.8609 | -
Aminoacetone:oxygen oxidoreductase(deaminating)(flavin-containing) | H2O + Aminoacetone + O2 → NH3 + 2-Oxopropanal + H2O2 | cytosol_0 | 1.4.3.21 | Annotated_BL225C.CDS.3833 | -
3-Phosphoserine:2-oxoglutarate aminotransferase | phosphoserine + 2-Oxoglutarate ⇌ 3-Phosphonooxypyruvate + L-Glutamate | cytosol_0 | 2.6.1.52 | Annotated_BL225C.CDS.9695 | -
3-Phospho-D-glycerate:NAD+ 2-oxidoreductase | NAD + 3-Phosphoglycerate ⇌ H+ + NADH + 3-Phosphonooxypyruvate | cytosol_0 | 1.1.1.95 | Annotated_BL225C.CDS.9694 or Annotated_BL225C.CDS.13260 or Annotated_BL225C.CDS.9517 or Annotated_BL225C.CDS.9190 or Annotated_BL225C.CDS.11947 or Annotated_BL225C.CDS.11749 or Annotated_BL225C.CDS.10396 or Annotated_BL225C.CDS.10616 or Annotated_BL225C.CDS.10977 or Annotated_BL225C.CDS.9828 | -
ATP:L-homoserine O-phosphotransferase | ATP + L-Homoserine ⇌ O-Phospho-L-homoserine + ADP | cytosol_0 | 2.7.1.39 | Annotated_BL225C.CDS.5436 or Annotated_BL225C.CDS.7671 | -
O-Phospho-L-homoserine phospho-lyase (adding water) | H2O + O-Phospho-L-homoserine → L-Threonine + H+ + Phosphate | cytosol_0 | 4.2.99.2 | Annotated_BL225C.CDS.7679 or Annotated_BL225C.CDS.11961 | -
L-threonine ammonia-lyase | L-Threonine → NH3 + 2-Oxobutyrate | cytosol_0 | 4.3.1.19 | (Annotated_BL225C.CDS.12955 or Annotated_BL225C.CDS.10633) or Annotated_BL225C.CDS.8511 | -
ATP:L-aspartate 4-phosphotransferase | H+ + ATP + L-Aspartate ⇌ 4-Phospho-L-aspartate + ADP | cytosol_0 | 2.7.2.4 | Annotated_BL225C.CDS.9576 | -
L-Aspartate-4-semialdehyde:NADP+ oxidoreductase (phosphorylating) | 4-Phospho-L-aspartate + NADPH → NADP + L-Aspartate4-semialdehyde + Phosphate | cytosol_0 | 1.2.1.11 | Annotated_BL225C.CDS.10217 | -
ATP:(R)-glycerate 3-phosphotransferase | ATP + Glycerate ⇌ 3-Phosphoglycerate + ADP | cytosol_0 | 2.7.1.31 | Annotated_BL225C.CDS.11784 or Annotated_BL225C.CDS.10196 or Annotated_BL225C.CDS.13549 | -
L-O-Phosphoserine phosphohydrolase | phosphoserine + H2O → H+ + Phosphate + L-Serine | cytosol_0 | 3.1.3.3 | Annotated_BL225C.CDS.9071 | -
choline dehydrogenase | NAD + Choline ⇌ H+ + NADH + Betaine aldehyde | cytosol_0 | 1.1.1.1 | Annotated_BL225C.CDS.6907 or Annotated_BL225C.CDS.11790 or Annotated_BL225C.CDS.11978 or Annotated_BL225C.CDS.7704 | -
p-cumic alcohol:NAD+ oxidoreductase | H2O + NAD + Betaine aldehyde → 2 H+ + BET + NADH | cytosol_0 | 1.2.1.8 | Annotated_BL225C.CDS.12146 or Annotated_BL225C.CDS.7705 | -
Trimethylaminoacetate:L-homosysteine S-methyltransferase | BET + Homocysteine → L-Methionine + Dimethylglycine | cytosol_0 | 2.1.1.5 | Annotated_BL225C.CDS.8917 | -
p-Cumic alcohol:NADP+ oxidoreductase | NADP + H2O + Betaine aldehyde → 2 H+ + BET + NADPH | cytosol_0 | 1.2.1.8 | Annotated_BL225C.CDS.12146 or Annotated_BL225C.CDS.7705 | -

Genes: Annotated_BL225C.CDS.9776, Annotated_BL225C.CDS.11825, Annotated_BL225C.CDS.10325, Annotated_BL225C.CDS.9815, Annotated_BL225C.CDS.9817, Annotated_BL225C.CDS.10327, Annotated_BL225C.CDS.8609, Annotated_BL225C.CDS.10501, Annotated_BL225C.CDS.12864, Annotated_BL225C.CDS.9434, Annotated_BL225C.CDS.10415, Annotated_BL225C.CDS.9694, Annotated_BL225C.CDS.13260, Annotated_BL225C.CDS.9517, Annotated_BL225C.CDS.9190, Annotated_BL225C.CDS.11947, Annotated_BL225C.CDS.11749, Annotated_BL225C.CDS.10396, Annotated_BL225C.CDS.10616, Annotated_BL225C.CDS.10977, Annotated_BL225C.CDS.9828, Annotated_BL225C.CDS.12955, Annotated_BL225C.CDS.10633, Annotated_BL225C.CDS.8511, Annotated_BL225C.CDS.8319, Annotated_BL225C.CDS.3833, Annotated_BL225C.CDS.7679, Annotated_BL225C.CDS.11961, Annotated_BL225C.CDS.10270, Annotated_BL225C.CDS.10269, Annotated_BL225C.CDS.12146, Annotated_BL225C.CDS.7705, Annotated_BL225C.CDS.11832, Annotated_BL225C.CDS.8917, Annotated_BL225C.CDS.10779, Annotated_BL225C.CDS.3961, Annotated_BL225C.CDS.13413, Annotated_BL225C.CDS.9695, Annotated_BL225C.CDS.5436, Annotated_BL225C.CDS.7671, Annotated_BL225C.CDS.7974, Annotated_BL225C.CDS.9951, Annotated_BL225C.CDS.10643, Annotated_BL225C.CDS.8176, Annotated_BL225C.CDS.9276, Annotated_BL225C.CDS.9576, Annotated_BL225C.CDS.8320, Annotated_BL225C.CDS.8321, Annotated_BL225C.CDS.11784, Annotated_BL225C.CDS.10196, Annotated_BL225C.CDS.13549, Annotated_BL225C.CDS.10217, Annotated_BL225C.CDS.9275, Annotated_BL225C.CDS.9071, Annotated_BL225C.CDS.6907, Annotated_BL225C.CDS.11790, Annotated_BL225C.CDS.11978, Annotated_BL225C.CDS.7704

Subsystem: Glycine, serine and threonine metabolism